Ascorbate and aldarate metabolism in an organism or community that the file does not name
Subsystem of iCS1224 (zoey-rw/soil_microbe_GEMs), a genome-scale metabolic model of an organism or community that the file does not name. It holds 4 reactions and 6 genes.
The model file names no subsystems; reactions are grouped by the subsystem or pathway that their identifiers have in BiGG, VMH, KEGG or MetaCyc, so a group may be only a fragment of its pathway.

1. L-arabinose dehydrogenase, EC 1.1.1.46
   NADP + L-Arabinose ⇌ NADPH + H+ + L-Arabinono-1,4-lactone  (cytosol_0)
   Genes: RL_RS18615

2. L-Arabinono-1,4-lactone lactonohydrolase, EC 3.1.1.15
   H2O + L-Arabinono-1,4-lactone ⇌ H+ + L-Arabinonate  (cytosol_0)
   Genes: RL_RS18620

3. L-Arabinonate hydro-lyase, EC 4.2.1.25
   L-Arabinonate → H2O + 2-Dehydro-3-deoxy-L-pentonate  (cytosol_0)
   Genes: RL_RS18610

4. 2-Dehydro-3-deoxy-L-arabinonate hydro-lyase, EC 4.2.1.43
   2-Dehydro-3-deoxy-L-pentonate → H2O + 2,5-Dioxopentanoate  (cytosol_0)
   Genes: RL_RS23110 or RL_RS22810 or RL_RS27325